Metabolic pathways - Lactococcus sp. KTH0-1S (part 2 of 2)
KEGG pathway lakt01100
Organism: Lactococcus sp. KTH0-1S (Prokaryotes > Bacteria > Bacilli > Lactococcus)
The steps and any description are KEGG's general ones. This genome's genes are matched to them by orthology.
Only part of this genome's gene assignments is listed here.

[Further reactions]
D-Xylulose <=> D-Xylulose 5-phosphate. ATP + D-Xylulose <=> ADP + D-Xylulose 5-phosphate (R01639, EC 2.7.1.17). Catalysed by xylulokinase: xylB (ACRYLU_03515), xylB (ACRYLU_07355).
2,3,4,5-Tetrahydrodipicolinate <=> N-Succinyl-2-L-amino-6-oxoheptanedioate. Succinyl-CoA + 2,3,4,5-Tetrahydrodipicolinate + H2O <=> CoA + N-Succinyl-2-L-amino-6-oxoheptanedioate (R04365, EC 2.3.1.117). Catalysed by 2,3,4,5-tetrahydropyridine-2,6-dicarboxylate N-succinyltransferase: dapD (ACRYLU_01405).
L-Homoserine <=> O-Phospho-L-homoserine. ATP + L-Homoserine <=> ADP + O-Phospho-L-homoserine (R01771, EC 2.7.1.39). Catalysed by homoserine kinase: thrB (ACRYLU_05630).
L-Homocysteine <=> L-Methionine. 5-Methyltetrahydropteroyltri-L-glutamate + L-Homocysteine <=> Tetrahydropteroyltri-L-glutamate + L-Methionine (R04405, EC 2.1.1.14). Catalysed by 5-methyltetrahydropteroyltriglutamate--homocysteine methyltransferase: metE (ACRYLU_06110).
Deamino-NAD+ <=> NAD+. ATP + Deamino-NAD+ + Ammonia <=> AMP + Diphosphate + NAD+ (R00189, EC 6.3.1.5). Catalysed by NAD+ synthase: nadE (ACRYLU_05355).
ADP <=> dADP. dADP + Thioredoxin disulfide + H2O <=> Thioredoxin + ADP (R02017, EC 1.17.4.1). Catalysed by ribonucleoside-diphosphate reductase alpha chain: nrdE (ACRYLU_04985).
GDP <=> dGDP. dGDP + Thioredoxin disulfide + H2O <=> GDP + Thioredoxin (R02019, EC 1.17.4.1). Catalysed by ribonucleoside-diphosphate reductase alpha chain: nrdE.
CDP <=> dCDP. dCDP + Thioredoxin disulfide + H2O <=> Thioredoxin + CDP (R02024, EC 1.17.4.1). Catalysed by ribonucleoside-diphosphate reductase alpha chain: nrdE.
UDP <=> dUDP. dUDP + Thioredoxin disulfide + H2O <=> Thioredoxin + UDP (R02018, EC 1.17.4.1). Catalysed by ribonucleoside-diphosphate reductase alpha chain: nrdE.
N-Acetyl-L-glutamate <=> N-Acetyl-L-glutamate 5-phosphate. ATP + N-Acetyl-L-glutamate <=> ADP + N-Acetyl-L-glutamate 5-phosphate (R02649, EC 2.7.2.8). Catalysed by acetylglutamate kinase: argB (ACRYLU_04125).
N-Acetyl-L-glutamate 5-phosphate <=> N-Acetyl-L-glutamate 5-semialdehyde. N-Acetyl-L-glutamate 5-semialdehyde + Orthophosphate + NADP+ <=> N-Acetyl-L-glutamate 5-phosphate + NADPH + H+ (R03443, EC 1.2.1.38). Catalysed by N-acetyl-gamma-glutamyl-phosphate reductase: argC (ACRYLU_04110).
Indoleglycerol phosphate <=> Indole. Indoleglycerol phosphate <=> Indole + D-Glyceraldehyde 3-phosphate (R02340, EC 4.2.1.20). Catalysed by tryptophan synthase alpha chain: trpA (ACRYLU_07080).
Pantetheine 4'-phosphate <=> Dephospho-CoA. ATP + Pantetheine 4'-phosphate <=> Diphosphate + Dephospho-CoA (R03035, EC 2.7.7.3). Catalysed by pantetheine-phosphate adenylyltransferase: coaD (ACRYLU_11030).
2-Dehydro-3-deoxy-D-arabino-heptonate 7-phosphate <=> 3-Dehydroquinate. 2-Dehydro-3-deoxy-D-arabino-heptonate 7-phosphate <=> 3-Dehydroquinate + Orthophosphate (R03083, EC 4.2.3.4). Catalysed by 3-dehydroquinate synthase: aroB (ACRYLU_08680).
3-Dehydroquinate <=> 3-Dehydroshikimate. 3-Dehydroquinate <=> 3-Dehydroshikimate + H2O (R03084, EC 4.2.1.10). Catalysed by 3-dehydroquinate dehydratase I: aroD (ACRYLU_08040).
Shikimate 3-phosphate <=> 5-O-(1-Carboxyvinyl)-3-phosphoshikimate. Phosphoenolpyruvate + Shikimate 3-phosphate <=> Orthophosphate + 5-O-(1-Carboxyvinyl)-3-phosphoshikimate (R03460, EC 2.5.1.19). Catalysed by 3-phosphoshikimate 1-carboxyvinyltransferase: aroA (ACRYLU_08615).
Acetyl phosphate <=> Acetyl-CoA. Acetyl-CoA + Orthophosphate <=> CoA + Acetyl phosphate (R00230, EC 2.3.1.8). Catalysed by phosphate acetyltransferase: pta (ACRYLU_08130).
5,10-Methylenetetrahydrofolate <=> 5-Methyltetrahydrofolate. 5-Methyltetrahydrofolate + NAD+ <=> 5,10-Methylenetetrahydrofolate + NADH + H+ (R07168, EC 1.5.1.54). Catalysed by methylenetetrahydrofolate reductase (NADH): metF (ACRYLU_06105).
2-Oxo-3-hydroxy-4-phosphobutanoate <=> O-Phospho-4-hydroxy-L-threonine. O-Phospho-4-hydroxy-L-threonine + 2-Oxoglutarate <=> 2-Oxo-3-hydroxy-4-phosphobutanoate + L-Glutamate (R05085, EC 2.6.1.52). Catalysed by phosphoserine aminotransferase: serC (ACRYLU_02985).
Adenosine <=> Inosine. Adenosine + H2O <=> Inosine + Ammonia (R01560, EC 3.5.4.4). Catalysed by adenosine deaminase: add (ACRYLU_01445).
Inosine <=> Hypoxanthine. Inosine + Orthophosphate <=> Hypoxanthine + alpha-D-Ribose 1-phosphate (R01863, EC 2.4.2.1). Catalysed by purine-nucleoside phosphorylase: deoD.
Orotate + 5-Phospho-alpha-D-ribose 1-diphosphate <=> Orotidine 5'-phosphate. Orotidine 5'-phosphate + Diphosphate <=> Orotate + 5-Phospho-alpha-D-ribose 1-diphosphate (R01870, EC 2.4.2.10). Catalysed by orotate phosphoribosyltransferase: pyrE (ACRYLU_05190).
Orotidine 5'-phosphate <=> UMP. Orotidine 5'-phosphate <=> UMP + CO2 (R00965, EC 4.1.1.23). Catalysed by orotidine-5'-phosphate decarboxylase: pyrF (ACRYLU_06685).
ADP-glucose <=> Amylose. ADP-glucose + Amylose <=> ADP + Amylose (R02421, EC 2.4.1.21). Catalysed by starch synthase: glgA (ACRYLU_03595).
dTMP <=> dTDP. ATP + dTMP <=> ADP + dTDP (R02094, EC 2.7.4.9). Catalysed by dTMP kinase: tmk (ACRYLU_01980).
Chorismate <=> Anthranilate. Chorismate + Ammonia <=> Anthranilate + Pyruvate + H2O (R00985, EC 4.1.3.27). Catalysed by anthranilate synthase component I: trpE (ACRYLU_07120).
Chorismate <=> Anthranilate. Chorismate + L-Glutamine <=> Anthranilate + Pyruvate + L-Glutamate (R00986, EC 4.1.3.27). Catalysed by anthranilate synthase component I: trpE.
Indoleglycerol phosphate <=> L-Tryptophan. L-Serine + Indoleglycerol phosphate <=> L-Tryptophan + D-Glyceraldehyde 3-phosphate + H2O (R02722, EC 4.2.1.20). Catalysed by tryptophan synthase alpha chain: trpA.
D-Glucuronate <=> D-Fructuronate (R01482, EC 5.3.1.12). Catalysed by glucuronate isomerase: uxaC (ACRYLU_07965).
L-Tyrosine <=> 3-(4-Hydroxyphenyl)pyruvate. L-Tyrosine + 2-Oxoglutarate <=> 3-(4-Hydroxyphenyl)pyruvate + L-Glutamate (R00734, EC 2.6.1.9). Catalysed by histidinol-phosphate aminotransferase: hisC.
O-Phospho-L-homoserine <=> L-Threonine. O-Phospho-L-homoserine + H2O <=> L-Threonine + Orthophosphate (R01466, EC 4.2.3.1). Catalysed by threonine synthase: thrC (ACRYLU_10750).
Pantothenate <=> D-4'-Phosphopantothenate. ATP + Pantothenate <=> ADP + D-4'-Phosphopantothenate (R03018, EC 2.7.1.33). Catalysed by type I pantothenate kinase: coaA (ACRYLU_06980).
D-Galacturonate <=> D-Tagaturonate (R01983, EC 5.3.1.12). Catalysed by glucuronate isomerase: uxaC.
L-Serine <=> Pyruvate. L-Serine <=> Pyruvate + Ammonia (R00220, EC 4.3.1.19). Catalysed by threonine dehydratase: ilvA.
dTDP-glucose <=> dTDP-4-oxo-6-deoxy-D-glucose. dTDP-glucose <=> dTDP-4-oxo-6-deoxy-D-glucose + H2O (R06513, EC 4.2.1.46). Catalysed by dTDP-glucose 4,6-dehydratase: rfbB (ACRYLU_00945).
N6-(1,2-Dicarboxyethyl)-AMP <=> AMP. N6-(1,2-Dicarboxyethyl)-AMP <=> Fumarate + AMP (R01083, EC 4.3.2.2). Catalysed by adenylosuccinate lyase: purB.
Xanthosine 5'-phosphate <=> GMP. ATP + Xanthosine 5'-phosphate + Ammonia <=> AMP + Diphosphate + GMP (R01230, EC 6.3.5.2). Catalysed by GMP synthase (glutamine-hydrolysing): guaA (ACRYLU_07215).
Xanthosine 5'-phosphate <=> GMP. ATP + Xanthosine 5'-phosphate + L-Glutamine + H2O <=> AMP + Diphosphate + GMP + L-Glutamate (R01231, EC 6.3.5.2). Catalysed by GMP synthase (glutamine-hydrolysing): guaA.
UMP <=> UDP. ATP + UMP <=> ADP + UDP (R00158, EC 2.7.4.22). Catalysed by uridylate kinase: pyrH (ACRYLU_10320).
(R)-2-Methylmalate <=> 2-Methylmaleate. (R)-2-Methylmalate <=> 2-Methylmaleate + H2O (R03896, EC 4.2.1.35). Catalysed by 3-isopropylmalate/(R)-2-methylmalate dehydratase small subunit: leuD (ACRYLU_05840).
2-Methylmaleate <=> D-erythro-3-Methylmalate. 2-Methylmaleate + H2O <=> D-erythro-3-Methylmalate (R03898, EC 4.2.1.35). Catalysed by 3-isopropylmalate/(R)-2-methylmalate dehydratase small subunit: leuD.
D-erythro-3-Methylmalate <=> 2-Oxobutanoate. 2-Oxobutanoate + CO2 + NADH + H+ <=> D-erythro-3-Methylmalate + NAD+ (R00994, EC 1.1.1.85). Catalysed by 3-isopropylmalate dehydrogenase: leuB (ACRYLU_05830).
Dihydrolipoylprotein <=> Lipoylprotein. Dihydrolipoylprotein + NAD+ <=> Lipoylprotein + NADH + H+ (R03815, EC 1.8.1.4). Catalysed by dihydrolipoyl dehydrogenase: lpdA.
UDP-alpha-D-galactose <=> UDP-glucose. UDP-glucose <=> UDP-alpha-D-galactose (R00291, EC 5.1.3.2). Catalysed by UDP-glucose 4-epimerase: galE (ACRYLU_10075).
dTDP-4-dehydro-beta-L-rhamnose <=> dTDP-L-rhamnose. dTDP-L-rhamnose + NADP+ <=> dTDP-4-dehydro-beta-L-rhamnose + NADPH + H+ (R02777, EC 1.1.1.133). Catalysed by dTDP-4-dehydrorhamnose reductase: rfbD (ACRYLU_00955).
(S)-1-Pyrroline-5-carboxylate <=> L-Proline. L-Proline + NAD+ <=> (S)-1-Pyrroline-5-carboxylate + NADH + H+ (R01248, EC 1.5.1.2). Catalysed by pyrroline-5-carboxylate reductase: proC.
3-Phosphonooxypyruvate <=> O-Phospho-L-serine. O-Phospho-L-serine + 2-Oxoglutarate <=> 3-Phosphonooxypyruvate + L-Glutamate (R04173, EC 2.6.1.52). Catalysed by phosphoserine aminotransferase: serC.
Prephenate <=> Phenylpyruvate. Prephenate <=> Phenylpyruvate + H2O + CO2 (R01373, EC 4.2.1.51). Catalysed by prephenate dehydratase: pheA (ACRYLU_08605).
Phenylpyruvate <=> L-Phenylalanine. L-Phenylalanine + 2-Oxoglutarate <=> Phenylpyruvate + L-Glutamate (R00694, EC 2.6.1.9). Catalysed by histidinol-phosphate aminotransferase: hisC.
alpha-Isopropylmalate <=> 2-Isopropylmaleate + H2O (R03968, EC 4.2.1.33). Catalysed by 3-isopropylmalate/(R)-2-methylmalate dehydratase small subunit: leuD.
(2R,3S)-3-Isopropylmalate <=> 2-Isopropylmaleate + H2O (R04001, EC 4.2.1.33). Catalysed by 3-isopropylmalate/(R)-2-methylmalate dehydratase small subunit: leuD.
(2R,3S)-3-Isopropylmalate <=> (2S)-2-Isopropyl-3-oxosuccinate. (2R,3S)-3-Isopropylmalate + NAD+ <=> (2S)-2-Isopropyl-3-oxosuccinate + NADH + H+ (R04426, EC 1.1.1.85). Catalysed by 3-isopropylmalate dehydrogenase: leuB.
L-Arogenate <=> L-Phenylalanine. L-Arogenate <=> L-Phenylalanine + H2O + CO2 (R00691, EC 4.2.1.51). Catalysed by prephenate dehydratase: pheA.
UDP-N-acetyl-alpha-D-glucosamine <=> UDP-N-acetyl-D-mannosamine (R00420, EC 5.1.3.14). Catalysed by UDP-N-acetylglucosamine 2-epimerase (non-hydrolysing): wecB (ACRYLU_06170).
D-Ribose 5-phosphate <=> 5-Phospho-alpha-D-ribose 1-diphosphate. ATP + D-Ribose 5-phosphate <=> AMP + 5-Phospho-alpha-D-ribose 1-diphosphate (R01049, EC 2.7.6.1). Catalysed by ribose-phosphate pyrophosphokinase: ACRYLU_04185.
2-Oxoadipate <=> Glutaryl-CoA. 2-Oxoadipate + CoA + NAD+ <=> Glutaryl-CoA + CO2 + NADH + H+ (R01933, EC 1.2.1.-). Catalysed by dihydrolipoyl dehydrogenase: lpdA.
Malonyl-[acyl-carrier protein] + Hexadecanoyl-[acp] <=> 3-Oxostearoyl-[acp]. Hexadecanoyl-[acp] + Malonyl-[acyl-carrier protein] <=> 3-Oxostearoyl-[acp] + Acyl-carrier protein + CO2 (R07762, EC 2.3.1.179). Catalysed by 3-oxoacyl-[acyl-carrier-protein] synthase II: fabF.
(2E)-Octadecenoyl-[acp] <=> Octadecanoyl-[acyl-carrier protein]. (2E)-Octadecenoyl-[acp] + NADH + H+ <=> Octadecanoyl-[acyl-carrier protein] + NAD+ (R07765, EC 1.3.1.9). Catalysed by enoyl-[acyl-carrier protein] reductase I: fabI.
CoA <=> Acyl-carrier protein. CoA + Apo-[acyl-carrier protein] <=> Adenosine 3',5'-bisphosphate + Acyl-carrier protein (R01625, EC 2.7.8.7). Catalysed by holo-[acyl-carrier protein] synthase: acpS (ACRYLU_04315).
Propanoyl-CoA <=> Propanoyl phosphate. Propanoyl-CoA + Orthophosphate <=> Propanoyl phosphate + CoA (R00921, EC 2.3.1.8). Catalysed by phosphate acetyltransferase: pta.
L-Glutamate <=> L-Glutamine. L-Glutamine + H2O <=> L-Glutamate + Ammonia (R00256, EC 3.5.1.2, 6.3.5.5). Catalysed by carbamoyl-phosphate synthase large subunit: carB; phosphoribosylformylglycinamidine synthase subunit PurQ / glutaminase: purQ.
L-Glutamate <=> D-Glutamate (R00260, EC 5.1.1.3). Catalysed by glutamate racemase: racE (ACRYLU_06250).
2-Oxoglutarate <=> L-Glutamate. 2 L-Glutamate + NADP+ <=> L-Glutamine + 2-Oxoglutarate + NADPH + H+ (R00114, EC 1.4.1.13). Catalysed by glutamate synthase (NADPH) large chain: gltB.
Pyruvate <=> Acetyl-CoA. Acetyl-CoA + Formate <=> CoA + Pyruvate (R00212, EC 2.3.1.54). Catalysed by formate C-acetyltransferase: pflB (ACRYLU_03215).
D-Alanine <=> O-D-Alanyl-poly(ribitol phosphate). ATP + D-Alanine + Poly(ribitol phosphate) <=> AMP + Diphosphate + O-D-Alanyl-poly(ribitol phosphate) (R02718, EC 6.1.1.13). Catalysed by D-alanine--poly(phosphoribitol) ligase subunit 1: dltA (ACRYLU_06140); D-alanine--poly(phosphoribitol) ligase subunit 2: dltC (ACRYLU_06130).
Phosphoenolpyruvate <=> Pyruvate. Nucleoside triphosphate + Pyruvate <=> NDP + Phosphoenolpyruvate (R02320, EC 2.7.1.40). Catalysed by pyruvate kinase: pyk.
2-Oxoglutarate <=> Succinyl-CoA. 2-Oxoglutarate + CoA + NAD+ <=> Succinyl-CoA + CO2 + NADH + H+ (R08549, EC 1.2.1.105). Catalysed by dihydrolipoyl dehydrogenase: lpdA.
D-Glutamate <=> D-Glutamine. D-Glutamine + H2O <=> D-Glutamate + Ammonia (R01579, EC 3.5.1.2). Catalysed by phosphoribosylformylglycinamidine synthase subunit PurQ / glutaminase: purQ.
GDP <=> GTP. GTP + Pyruvate <=> GDP + Phosphoenolpyruvate (R00430, EC 2.7.1.40). Catalysed by pyruvate kinase: pyk.
Guanine <=> GMP. GMP + Diphosphate <=> Guanine + 5-Phospho-alpha-D-ribose 1-diphosphate (R01229, EC 2.4.2.8). Catalysed by hypoxanthine phosphoribosyltransferase: hpt (ACRYLU_00105), hpt (ACRYLU_07405).
Xanthine <=> Xanthosine 5'-phosphate. Xanthosine 5'-phosphate + Diphosphate <=> Xanthine + 5-Phospho-alpha-D-ribose 1-diphosphate (R02142, EC 2.4.2.8). Catalysed by hypoxanthine phosphoribosyltransferase: hpt.
Xanthosine <=> Xanthine. Xanthosine + Orthophosphate <=> Xanthine + alpha-D-Ribose 1-phosphate (R02297, EC 2.4.2.1). Catalysed by purine-nucleoside phosphorylase: deoD.
Deoxyguanosine <=> Guanine. Deoxyguanosine + Orthophosphate <=> Guanine + 2-Deoxy-D-ribose 1-phosphate (R01969, EC 2.4.2.1). Catalysed by purine-nucleoside phosphorylase: deoD.
GTP <=> dGTP. GTP + Formate <=> dGTP + CO2 + H2O (R11633, EC 1.1.98.6). Catalysed by ribonucleoside-triphosphate reductase (formate): nrdD (ACRYLU_01350).
Tetrahydrofolate <=> 10-Formyltetrahydrofolate. L-Methionyl-tRNA + 10-Formyltetrahydrofolate <=> Tetrahydrofolate + N-Formylmethionyl-tRNA (R03940, EC 2.1.2.9). Catalysed by methionyl-tRNA formyltransferase: fmt (ACRYLU_09680).
Adenosine <=> Adenine. Adenosine + Orthophosphate <=> Adenine + alpha-D-Ribose 1-phosphate (R01561, EC 2.4.2.1). Catalysed by purine-nucleoside phosphorylase: deoD.
dATP <=> dADP. dATP + Pyruvate <=> dADP + Phosphoenolpyruvate (R01138, EC 2.7.1.40). Catalysed by pyruvate kinase: pyk.
Deoxyadenosine <=> Deoxyinosine. Deoxyadenosine + H2O <=> Deoxyinosine + Ammonia (R02556, EC 3.5.4.4). Catalysed by adenosine deaminase: add.
Deoxyadenosine <=> Adenine. Deoxyadenosine + Orthophosphate <=> Adenine + 2-Deoxy-D-ribose 1-phosphate (R02557, EC 2.4.2.1). Catalysed by purine-nucleoside phosphorylase: deoD.
ATP <=> dATP. ATP + Formate <=> dATP + CO2 + H2O (R11634, EC 1.1.98.6). Catalysed by ribonucleoside-triphosphate reductase (formate): nrdD.
Hypoxanthine <=> Deoxyinosine. Deoxyinosine + Orthophosphate <=> Hypoxanthine + 2-Deoxy-D-ribose 1-phosphate (R02748, EC 2.4.2.1). Catalysed by purine-nucleoside phosphorylase: deoD.
IMP <=> Hypoxanthine. IMP + Diphosphate <=> Hypoxanthine + 5-Phospho-alpha-D-ribose 1-diphosphate (R01132, EC 2.4.2.8). Catalysed by hypoxanthine phosphoribosyltransferase: hpt.
IMP <=> GMP. IMP + Ammonia + NADP+ <=> GMP + NADPH + H+ (R01134, EC 1.7.1.7). Catalysed by GMP reductase: guaC (ACRYLU_05555).
2-Oxobutanoate <=> Propanoyl-CoA. 2-Oxobutanoate + CoA <=> Propanoyl-CoA + Formate (R06987, EC 2.3.1.54). Catalysed by formate C-acetyltransferase: pflB.
D-Fructose <=> D-Fructose 6-phosphate. ATP + D-Fructose <=> ADP + D-Fructose 6-phosphate (R00760, EC 2.7.1.4). Catalysed by fructokinase: scrK (ACRYLU_07220).
D-Fructose 1-phosphate <=> D-Fructose 1,6-bisphosphate. ATP + D-Fructose 1-phosphate <=> ADP + D-Fructose 1,6-bisphosphate (R13203, EC 2.7.1.56). Catalysed by 1-phosphofructokinase: pfkB (ACRYLU_04900).
beta-D-Glucose <=> beta-D-Glucose 6-phosphate. ATP + beta-D-Glucose <=> ADP + beta-D-Glucose 6-phosphate (R01600, EC 2.7.1.2). Catalysed by glucokinase: ACRYLU_10395.
CMP <=> Cytidine. ATP + Cytidine <=> ADP + CMP (R00513, EC 2.7.1.48). Catalysed by uridine kinase: udk (ACRYLU_08135).
CMP <=> Cytidine. UTP + Cytidine <=> UDP + CMP (R00516). Catalysed by uridine kinase: udk.
CMP <=> Cytidine. GTP + Cytidine <=> GDP + CMP (R00517, EC 2.7.1.48). Catalysed by uridine kinase: udk.
CMP <=> Cytidine. dATP + Cytidine <=> dADP + CMP (R01548). Catalysed by uridine kinase: udk.
CMP <=> Cytidine. dGTP + Cytidine <=> dGDP + CMP (R02091). Catalysed by uridine kinase: udk.
CMP <=> Cytidine. dCTP + Cytidine <=> dCDP + CMP (R02371). Catalysed by uridine kinase: udk.
CMP <=> Cytidine. dUTP + Cytidine <=> dUDP + CMP (R02372). Catalysed by uridine kinase: udk.
CDP <=> CMP. ATP + CMP <=> ADP + CDP (R00512, EC 2.7.4.25). Catalysed by CMP/dCMP kinase: cmk (ACRYLU_08385).
dUDP <=> dUMP. ATP + dUMP <=> ADP + dUDP (R02098, EC 2.7.4.9). Catalysed by dTMP kinase: tmk.
dUTP <=> UTP. UTP + Formate <=> dUTP + CO2 + H2O (R11635, EC 1.1.98.6). Catalysed by ribonucleoside-triphosphate reductase (formate): nrdD.
CTP <=> dCTP. CTP + Formate <=> dCTP + CO2 + H2O (R11636, EC 1.1.98.6). Catalysed by ribonucleoside-triphosphate reductase (formate): nrdD.
L-Serine <=> 5,10-Methylenetetrahydromethanopterin. L-Serine + 5,6,7,8-Tetrahydromethanopterin <=> 5,10-Methylenetetrahydromethanopterin + Glycine + H2O (R09099, EC 2.1.2.1). Catalysed by glycine hydroxymethyltransferase: glyA.
Hydroxyproline <=> L-1-Pyrroline-3-hydroxy-5-carboxylate. Hydroxyproline + NAD+ <=> L-1-Pyrroline-3-hydroxy-5-carboxylate + NADH + H+ (R03291, EC 1.5.1.2). Catalysed by pyrroline-5-carboxylate reductase: proC.
Hydroxyproline <=> L-1-Pyrroline-3-hydroxy-5-carboxylate. Hydroxyproline + NADP+ <=> L-1-Pyrroline-3-hydroxy-5-carboxylate + NADPH + H+ (R03293, EC 1.5.1.2). Catalysed by pyrroline-5-carboxylate reductase: proC.
UMP <=> Uracil. UMP + Diphosphate <=> Uracil + 5-Phospho-alpha-D-ribose 1-diphosphate (R00966, EC 2.4.2.9). Catalysed by uracil phosphoribosyltransferase: upp (ACRYLU_09845); pyrimidine operon attenuation protein / uracil phosphoribosyltransferase: pyrR (ACRYLU_07830).
UMP <=> Uridine. UTP + Uridine <=> UDP + UMP (R00967). Catalysed by uridine kinase: udk.
UMP <=> Uridine. GTP + Uridine <=> GDP + UMP (R00968, EC 2.7.1.48). Catalysed by uridine kinase: udk.
UMP <=> Uridine. ITP + Uridine <=> IDP + UMP (R00970). Catalysed by uridine kinase: udk.
UMP <=> Uridine. dGTP + Uridine <=> dGDP + UMP (R01880). Catalysed by uridine kinase: udk.
UMP <=> Uridine. dTTP + Uridine <=> dTDP + UMP (R02097). Catalysed by uridine kinase: udk.
UMP <=> Uridine. dCTP + Uridine <=> dCDP + UMP (R02327). Catalysed by uridine kinase: udk.
UMP <=> Uridine. dUTP + Uridine <=> dUDP + UMP (R02332). Catalysed by uridine kinase: udk.
Undecaprenyl-diphospho-N-acetylmuramoyl-L-alanyl-D-glutamyl-meso-2,6-diaminopimeloyl-D-alanyl-D-alanine <=> Undecaprenyl-diphospho-N-acetylmuramoyl-(N-acetylglucosamine)-L-alanyl-D-glutamyl-meso-2,6-diaminopimeloyl-D-alanyl-D-alanine. Undecaprenyl-diphospho-N-acetylmuramoyl-L-alanyl-D-glutamyl-meso-2,6-diaminopimeloyl-D-alanyl-D-alanine + UDP-N-acetyl-alpha-D-glucosamine <=> Undecaprenyl-diphospho-N-acetylmuramoyl-(N-acetylglucosamine)-L-alanyl-D-glutamyl-meso-2,6-diaminopimeloyl-D-alanyl-D-alanine + UDP (R05032, EC 2.4.1.227). Catalysed by UDP-N-acetylglucosamine--N-acetylmuramyl-(pentapeptide) pyrophosphoryl-undecaprenol N-acetylglucosamine transferase: murG (ACRYLU_07750).
Nicotinate D-ribonucleoside <=> Nicotinate. Nicotinate D-ribonucleoside + Orthophosphate <=> Nicotinate + alpha-D-Ribose 1-phosphate + H+ (R02295, EC 2.4.2.1). Catalysed by purine-nucleoside phosphorylase: deoD.
dGDP <=> dGTP. dGTP + Pyruvate <=> dGDP + Phosphoenolpyruvate (R01858, EC 2.7.1.40). Catalysed by pyruvate kinase: pyk.
dCDP <=> dCMP. ATP + dCMP <=> ADP + dCDP (R01665, EC 2.7.4.25). Catalysed by CMP/dCMP kinase: cmk.
L-Alanine <=> D-Alanine (R00401, EC 5.1.1.1). Catalysed by alanine racemase: alr (ACRYLU_04320).
L-Citrulline <=> L-Arginine. L-Arginine + H2O <=> L-Citrulline + Ammonia (R00552, EC 3.5.3.6). Catalysed by arginine deiminase: arcA (ACRYLU_10455).
Indole <=> L-Tryptophan. L-Serine + Indole <=> L-Tryptophan + H2O (R00674, EC 4.2.1.20). Catalysed by tryptophan synthase alpha chain: trpA.
D-Gluconic acid <=> 6-Phospho-D-gluconate. ATP + D-Gluconic acid <=> ADP + 6-Phospho-D-gluconate (R01737, EC 2.7.1.12). Catalysed by gluconokinase: gntK (ACRYLU_11150).
O-Phospho-L-serine <=> L-Cysteine. O-Phospho-L-serine + Hydrogen sulfide <=> L-Cysteine + Orthophosphate (R07274, EC 2.5.1.47). Catalysed by cysteine synthase: cysK.
D-Tagatose 6-phosphate <=> D-Tagatose 1,6-bisphosphate. D-Tagatose 6-phosphate + ATP <=> D-Tagatose 1,6-bisphosphate + ADP (R03236, EC 2.7.1.11). Catalysed by 6-phosphofructokinase 1: pfkA.
D-Tagatose 6-phosphate <=> D-Tagatose 1,6-bisphosphate. CTP + D-Tagatose 6-phosphate <=> CDP + D-Tagatose 1,6-bisphosphate (R03237, EC 2.7.1.11). Catalysed by 6-phosphofructokinase 1: pfkA.
D-Tagatose 6-phosphate <=> D-Tagatose 1,6-bisphosphate. UTP + D-Tagatose 6-phosphate <=> UDP + D-Tagatose 1,6-bisphosphate (R03238, EC 2.7.1.11). Catalysed by 6-phosphofructokinase 1: pfkA.
D-Tagatose 6-phosphate <=> D-Tagatose 1,6-bisphosphate. ITP + D-Tagatose 6-phosphate <=> IDP + D-Tagatose 1,6-bisphosphate (R03239, EC 2.7.1.11). Catalysed by 6-phosphofructokinase 1: pfkA.
Glycerone <=> Glycerone phosphate. Phosphoenolpyruvate + Glycerone <=> Pyruvate + Glycerone phosphate (R01012, EC 2.7.1.121). Catalysed by phosphoenolpyruvate---glycerone phosphotransferase subunit DhaK: dhaK (ACRYLU_01225); phosphoenolpyruvate---glycerone phosphotransferase subunit DhaM: dhaM (ACRYLU_01235).
Agmatine <=> N-Carbamoylputrescine. Agmatine + H2O <=> N-Carbamoylputrescine + Ammonia (R01416, EC 3.5.3.12). Catalysed by agmatine deiminase: aguA (ACRYLU_08360).
3,4-Dihydroxymandelaldehyde <=> 3,4-Dihydroxyphenylethyleneglycol. 3,4-Dihydroxyphenylethyleneglycol + NAD+ <=> 3,4-Dihydroxymandelaldehyde + NADH + H+ (R04880, EC 1.1.1.1). Catalysed by acetaldehyde dehydrogenase / alcohol dehydrogenase: adhE.
3'-Phosphoadenylyl sulfate <=> Adenylyl sulfate. 3'-Phosphoadenylyl sulfate + H2O <=> Adenylyl sulfate + Orthophosphate (R00508, EC 3.1.3.7). Catalysed by bifunctional oligoribonuclease and PAP phosphatase NrnA: ACRYLU_03780.
sn-Glycerol 3-phosphate <=> Glycerol. ATP + Glycerol <=> ADP + sn-Glycerol 3-phosphate (R00847, EC 2.7.1.30). Catalysed by glycerol kinase: glpK (ACRYLU_06065).
N-Acetyl-D-glucosamine 6-phosphate <=> D-Glucosamine 6-phosphate. N-Acetyl-D-glucosamine 6-phosphate + H2O <=> D-Glucosamine 6-phosphate + Acetate (R02059, EC 3.5.1.25). Catalysed by N-acetylglucosamine-6-phosphate deacetylase: nagA (ACRYLU_06635).
N-Acetyl-D-glucosamine 6-phosphate <=> N-Acetylmuramic acid 6-phosphate. (R)-Lactate + N-Acetyl-D-glucosamine 6-phosphate <=> N-Acetylmuramic acid 6-phosphate + H2O (R08555, EC 4.2.1.126). Catalysed by N-acetylmuramic acid 6-phosphate etherase: murQ (ACRYLU_05485).
CDP-diacylglycerol <=> Phosphatidylglycerophosphate. CDP-diacylglycerol + sn-Glycerol 3-phosphate <=> CMP + Phosphatidylglycerophosphate (R01801, EC 2.7.8.5). Catalysed by CDP-diacylglycerol---glycerol-3-phosphate 3-phosphatidyltransferase: pgsA (ACRYLU_10030).
Cardiolipin <=> Phosphatidylglycerol. 2 Phosphatidylglycerol <=> Cardiolipin + Glycerol (R07390, EC 2.7.8.-). Catalysed by cardiolipin synthase A/B: cls (ACRYLU_04910), cls (ACRYLU_05665).
D-Glucose 6-phosphate <=> D-Glucose. ATP + D-Glucose <=> ADP + D-Glucose 6-phosphate (R00299, EC 2.7.1.2). Catalysed by glucokinase: ACRYLU_10395.
L-Asparagine <=> L-Aspartate. ATP + L-Aspartate + L-Glutamine + H2O <=> AMP + Diphosphate + L-Asparagine + L-Glutamate (R00578, EC 6.3.5.4). Catalysed by asparagine synthase (glutamine-hydrolysing): asnB (ACRYLU_01770), asnB (ACRYLU_11510).
Ethanol <=> Acetaldehyde. Ethanol + NAD+ <=> Acetaldehyde + NADH + H+ (R00754, EC 1.1.1.1). Catalysed by acetaldehyde dehydrogenase / alcohol dehydrogenase: adhE.
D-Ribose <=> D-Ribose 5-phosphate. ATP + D-Ribose <=> ADP + D-Ribose 5-phosphate (R01051, EC 2.7.1.15). Catalysed by ribokinase: rbsK (ACRYLU_08025).
Butanal <=> Butanoyl-CoA. Butanal + CoA + NAD+ <=> Butanoyl-CoA + NADH + H+ (R01172, EC 1.2.1.10). Catalysed by acetaldehyde dehydrogenase / alcohol dehydrogenase: adhE.
Acyl-[acyl-carrier protein] <=> trans-2,3-Dehydroacyl-[acyl-carrier protein]. Acyl-[acyl-carrier protein] + NADP+ <=> trans-2,3-Dehydroacyl-[acyl-carrier protein] + NADPH + H+ (R01404, EC 1.3.1.10). Catalysed by enoyl-[acyl-carrier protein] reductase I: fabI.
(S)-Lactaldehyde <=> Methylglyoxal. (S)-Lactaldehyde + NADP+ <=> Methylglyoxal + NADPH + H+ (R02260, EC 1.1.1.283). Catalysed by methylglyoxal/glyoxal reductase: ACRYLU_01675.
Nicotinamide-beta-riboside <=> Nicotinamide. Nicotinamide-beta-riboside + Orthophosphate <=> Nicotinamide + alpha-D-Ribose 1-phosphate (R02294, EC 2.4.2.1). Catalysed by purine-nucleoside phosphorylase: deoD.
Deoxyuridine <=> Uracil. Deoxyuridine + Orthophosphate <=> Uracil + 2-Deoxy-D-ribose 1-phosphate (R02484, EC 2.4.2.1). Catalysed by purine-nucleoside phosphorylase: deoD.
2-Deoxy-D-ribose 5-phosphate <=> Deoxyribose. 2-Deoxy-D-ribose 5-phosphate + ADP <=> Deoxyribose + ATP (R02750, EC 2.7.1.15). Catalysed by ribokinase: rbsK.
UDP-N-acetylmuramoyl-L-alanine <=> UDP-N-acetylmuramoyl-L-alanyl-D-glutamate. ATP + UDP-N-acetylmuramoyl-L-alanine + D-Glutamate <=> ADP + Orthophosphate + UDP-N-acetylmuramoyl-L-alanyl-D-glutamate (R02783, EC 6.3.2.9). Catalysed by UDP-N-acetylmuramoylalanine--D-glutamate ligase: murD (ACRYLU_07755).
MurAc(oyl-L-Ala-D-gamma-Glu-L-Lys-D-Ala-D-Ala)-diphospho-undecaprenol <=> Undecaprenyl-diphospho-N-acetylmuramoyl-(N-acetylglucosamine)-L-alanyl-gamma-D-glutamyl-L-lysyl-D-alanyl-D-alanine. MurAc(oyl-L-Ala-D-gamma-Glu-L-Lys-D-Ala-D-Ala)-diphospho-undecaprenol + UDP-N-acetyl-alpha-D-glucosamine <=> Undecaprenyl-diphospho-N-acetylmuramoyl-(N-acetylglucosamine)-L-alanyl-gamma-D-glutamyl-L-lysyl-D-alanyl-D-alanine + UDP (R05662, EC 2.4.1.227). Catalysed by UDP-N-acetylglucosamine--N-acetylmuramyl-(pentapeptide) pyrophosphoryl-undecaprenol N-acetylglucosamine transferase: murG.
Undecaprenyl-diphospho-N-acetylmuramoyl-(N-acetylglucosamine)-L-alanyl-gamma-D-glutamyl-L-lysyl-D-alanyl-D-alanine <=> Undecaprenyl-diphospho-N-acetylmuramoyl-(N-acetylglucosamine)-L-alanyl-D-isoglutaminyl-L-lysyl-D-alanyl-D-alanine. ATP + Undecaprenyl-diphospho-N-acetylmuramoyl-(N-acetylglucosamine)-L-alanyl-gamma-D-glutamyl-L-lysyl-D-alanyl-D-alanine + Ammonia <=> ADP + Orthophosphate + Undecaprenyl-diphospho-N-acetylmuramoyl-(N-acetylglucosamine)-L-alanyl-D-isoglutaminyl-L-lysyl-D-alanyl-D-alanine (R05030, EC 6.3.5.13). Catalysed by lipid II isoglutaminyl synthase (glutamine-hydrolysing): gatD (ACRYLU_05370); lipid II isoglutaminyl synthase (glutamine-hydrolysing): murT (ACRYLU_05375).
Pantetheine <=> Pantetheine 4'-phosphate. ATP + Pantetheine <=> ADP + Pantetheine 4'-phosphate (R02971, EC 2.7.1.33). Catalysed by type I pantothenate kinase: coaA.
Carbamate <=> Carbamoyl phosphate. ATP + Carbamate <=> ADP + Carbamoyl phosphate (R01395, EC 6.3.5.5). Catalysed by carbamoyl-phosphate synthase large subunit: carB.
L-Selenocysteine <=> L-Alanine + Hydrogen selenide. L-Selenocysteine + Reduced acceptor <=> Hydrogen selenide + L-Alanine + Acceptor (R03599, EC 4.4.1.16). Catalysed by cysteine desulfurase / selenocysteine lyase: ACRYLU_08865.
Glutaminyl-tRNA <=> L-Glutamyl-tRNA(Gln). Glutaminyl-tRNA + L-Glutamate + Orthophosphate + ADP <=> L-Glutamyl-tRNA(Gln) + L-Glutamine + ATP + H2O (R03905, EC 6.3.5.7). Catalysed by aspartyl-tRNA(Asn)/glutamyl-tRNA(Gln) amidotransferase subunit B: gatB (ACRYLU_00775); aspartyl-tRNA(Asn)/glutamyl-tRNA(Gln) amidotransferase subunit C: gatC (ACRYLU_00760).
L-Glutamyl-tRNA(Gln) <=> L-Glutamate. ATP + L-Glutamate + tRNA(Gln) <=> AMP + Diphosphate + L-Glutamyl-tRNA(Gln) (R03651, EC 6.1.1.24). Catalysed by nondiscriminating glutamyl-tRNA synthetase: gltX.
Selenohomocysteine <=> L-Selenomethionine. Selenohomocysteine + 5-Methyltetrahydropteroyltri-L-glutamate <=> L-Selenomethionine + Tetrahydropteroyltri-L-glutamate (R09365, EC 2.1.1.14). Catalysed by 5-methyltetrahydropteroyltriglutamate--homocysteine methyltransferase: metE.
trans-3-Chloroallyl aldehyde <=> trans-3-Chloro-2-propene-1-ol. trans-3-Chloro-2-propene-1-ol + NAD+ <=> trans-3-Chloroallyl aldehyde + NADH + H+ (R05233, EC 1.1.1.1). Catalysed by acetaldehyde dehydrogenase / alcohol dehydrogenase: adhE.
cis-3-Chloroallyl aldehyde <=> cis-3-Chloro-2-propene-1-ol. cis-3-Chloro-2-propene-1-ol + NAD+ <=> cis-3-Chloroallyl aldehyde + NADH + H+ (R05234, EC 1.1.1.1). Catalysed by acetaldehyde dehydrogenase / alcohol dehydrogenase: adhE.
Acyl-[acyl-carrier protein] <=> Acyl phosphate. Acyl-[acyl-carrier protein] + Orthophosphate <=> Acyl phosphate + Acyl-carrier protein (R12240, EC 2.3.1.274). Catalysed by phosphate acyltransferase: plsX (ACRYLU_00260).
Acyl-[acyl-carrier protein] + Malonyl-[acyl-carrier protein] <=> 3-Oxoacyl-[acyl-carrier protein] + CO2 + Acyl-carrier protein (R02768, EC 2.3.1.179). Catalysed by 3-oxoacyl-[acyl-carrier-protein] synthase II: fabF.

[Other genes on the map]
atpA (ACRYLU_08730): F-type H+/Na+-transporting ATPase subunit alpha [K02111; EC 7.1.2.2, 7.2.2.1]
atpD (ACRYLU_08720): F-type H+/Na+-transporting ATPase subunit beta [K02112; EC 7.1.2.2, 7.2.2.1]
ACRYLU_08715: F0F1 ATP synthase subunit epsilon [K02114]
ACRYLU_11735: serine hydrolase [K07258; EC 3.4.16.4]

[Modules complete in this genome]
Cysteine biosynthesis, serine => cysteine (M00021)
Histidine biosynthesis, PRPP => histidine (M00026)
De novo purine biosynthesis, PRPP + glutamine => IMP (M00048)
Citrate cycle, first carbon oxidation, oxaloacetate => 2-oxoglutarate (M00010)
PRPP biosynthesis, ribose-5P => PRPP (M00005)
Glycolysis (Embden-Meyerhof pathway), glucose => pyruvate (M00001)
Isoleucine biosynthesis, threonine => 2-oxobutanoate => isoleucine (M00570)
F-type ATPase, prokaryotes and chloroplasts (M00157)
Phosphate acetyltransferase-acetate kinase pathway, acetyl-CoA => acetate (M00579)
Fatty acid biosynthesis, elongation (M00083)
Pyruvate oxidation, pyruvate => acetyl-CoA (M00307)
Arginine biosynthesis, ornithine => arginine (M00844)
Glycogen biosynthesis, glucose-1P => glycogen/starch (M00854)
UDP-GlcNAc biosynthesis, prokaryotes, Fru-6P => UDP-GlcNAc (M00909)
UDP-MurNAc biosynthesis, Fru-6P => UDP-MurNAc (M00995)
UDP-Galf biosynthesis, UDP-Glc => UDP-Galf (M01004)
